Pathway: Histidine metabolism - Paenibacillus sp. FSL H7-0737
KEGG pathway paej00340
Organism: Paenibacillus sp. FSL H7-0737 (Prokaryotes > Bacteria > Bacilli > Paenibacillus)
Genes are placed on KEGG's reference pathway by orthology. The organism may not use every step.
Class: Metabolism > Amino acid metabolism

[Histidine biosynthesis, PRPP => histidine (module M00026, complete in this genome)]
1. 5-Phospho-alpha-D-ribose 1-diphosphate <=> 1-(5-Phospho-D-ribosyl)-ATP. 1-(5-Phospho-D-ribosyl)-ATP + Diphosphate <=> ATP + 5-Phospho-alpha-D-ribose 1-diphosphate (R01071, EC 2.4.2.17). Catalysed by ATP phosphoribosyltransferase: H70737_00845; ATP phosphoribosyltransferase regulatory subunit: H70737_00840.
2. 1-(5-Phospho-D-ribosyl)-ATP => Phosphoribosyl-AMP. 1-(5-Phospho-D-ribosyl)-ATP + H2O <=> Phosphoribosyl-AMP + Diphosphate (R04035, EC 3.6.1.31). Catalysed by phosphoribosyl-AMP cyclohydrolase / phosphoribosyl-ATP pyrophosphohydrolase: H70737_00875.
3. Phosphoribosyl-AMP => 5-(5-Phospho-D-ribosylaminoformimino)-1-(5-phosphoribosyl)-imidazole-4-carboxamide. Phosphoribosyl-AMP + H2O <=> 5-(5-Phospho-D-ribosylaminoformimino)-1-(5-phosphoribosyl)-imidazole-4-carboxamide (R04037, EC 3.5.4.19). Catalysed by phosphoribosyl-AMP cyclohydrolase / phosphoribosyl-ATP pyrophosphohydrolase: H70737_00875.
4. 5-(5-Phospho-D-ribosylaminoformimino)-1-(5-phosphoribosyl)-imidazole-4-carboxamide <=> N-(5'-Phospho-D-1'-ribulosylformimino)-5-amino-1-(5''-phospho-D-ribosyl)-4-imidazolecarboxamide (R04640, EC 5.3.1.16). Catalysed by phosphoribosylformimino-5-aminoimidazole carboxamide ribotide isomerase: H70737_00865.
5. N-(5'-Phospho-D-1'-ribulosylformimino)-5-amino-1-(5''-phospho-D-ribosyl)-4-imidazolecarboxamide => D-erythro-1-(Imidazol-4-yl)glycerol 3-phosphate. N-(5'-Phospho-D-1'-ribulosylformimino)-5-amino-1-(5''-phospho-D-ribosyl)-4-imidazolecarboxamide + L-Glutamine <=> D-erythro-1-(Imidazol-4-yl)glycerol 3-phosphate + 1-(5'-Phosphoribosyl)-5-amino-4-imidazolecarboxamide + L-Glutamate (R04558, EC 4.3.2.10). Catalysed by imidazole glycerol-phosphate synthase subunit HisF: H70737_00870; imidazole glycerol-phosphate synthase subunit HisH: hisH (H70737_00860).
6. D-erythro-1-(Imidazol-4-yl)glycerol 3-phosphate => 3-(Imidazol-4-yl)-2-oxopropyl phosphate. D-erythro-1-(Imidazol-4-yl)glycerol 3-phosphate <=> 3-(Imidazol-4-yl)-2-oxopropyl phosphate + H2O (R03457, EC 4.2.1.19). Catalysed by imidazoleglycerol-phosphate dehydratase: H70737_00855.
7. 3-(Imidazol-4-yl)-2-oxopropyl phosphate <=> L-Histidinol phosphate. L-Histidinol phosphate + 2-Oxoglutarate <=> 3-(Imidazol-4-yl)-2-oxopropyl phosphate + L-Glutamate (R03243, EC 2.6.1.9). Catalysed by histidinol-phosphate aminotransferase: H70737_21065.
8. L-Histidinol phosphate => L-Histidinol. L-Histidinol phosphate + H2O <=> L-Histidinol + Orthophosphate (R03013, EC 3.1.3.15). Catalysed by histidinol-phosphatase (PHP family): H70737_25350, H70737_00880.
9. L-Histidinol => L-Histidinal. L-Histidinol + NAD+ <=> L-Histidinal + NADH + H+ (R03012, EC 1.1.1.23). Catalysed by histidinol dehydrogenase: H70737_00850.
10. L-Histidinal => L-Histidine. L-Histidinal + H2O + NAD+ <=> L-Histidine + NADH + H+ (R01163, EC 1.1.1.23). Catalysed by histidinol dehydrogenase: H70737_00850.

[Further reactions]
  Imidazole-4-acetaldehyde => Imidazole-4-acetate. Imidazole-4-acetaldehyde + NAD+ + H2O <=> Imidazole-4-acetate + NADH + H+ (R04065, EC 1.2.1.3). Catalysed by aldehyde dehydrogenase (NAD+): H70737_29110.
  Urocanate => Dihydrourocanate. Dihydrourocanate + Acceptor <=> Urocanate + Reduced acceptor (R10330, EC 1.3.99.33). Catalysed by urocanate reductase: H70737_03570.

[Modules complete in this genome]
  Histidine biosynthesis, PRPP => histidine (M00026)
